SRR9220541.asm1 (Gibbons-Lab/2021_microbiome_course_data): Heavy Metal Tolerance
Organism: an organism or community that the file does not name
6 reactions and 3 genes.
The model file names no subsystems; reactions are grouped by the subsystem or pathway that their identifiers have in BiGG, VMH, KEGG or MetaCyc, so a group may be only a fragment of its pathway.

- Arsenite [cytosol] + H+ [periplasm] => Arsenite [periplasm] + H+ [cytosol]. Arsenite transporter via proton antiport  periplasm, encoded by k141_185_178.
- Cadmium [cytosol] + H+ [periplasm] => Cadmium [extracellular space] + H+ [cytosol]. Cadmium  Cd2  transport out via proton antiport  cytosolexternal, encoded by k141_187_7.
- Cadmium [periplasm] + H+ [periplasm] => Cadmium [extracellular space] + H+ [cytosol]. Cadmium  Cd2  transport out via proton antiport  periplasmexternal, encoded by k141_187_7.
- Copper [cytosol] + H+ [periplasm] + Potassium [periplasm] => Copper [periplasm] + H+ [cytosol] + Potassium [cytosol]. Copper  Cu2  transport out via proton antiport  periplasm, encoded by k141_261_130.
- H+ [periplasm] + Zinc [cytosol] => H+ [cytosol] + Zinc [extracellular space]. Zinc  Zn2  transport out via proton antiport  cytosolexternal, encoded by k141_187_7.
- H+ [periplasm] + Zinc [periplasm] => H+ [cytosol] + Zinc [extracellular space]. Zinc  Zn2  transport out via proton antiport  periplasmexternal, encoded by k141_187_7.

Genes: k141_185_178, k141_187_7, k141_261_130